Lipoic acid metabolism in Mycobacterium africanum (strain GM041182)
Subsystem of Path2Models BMID000000140384, a genome-scale metabolic model of Mycobacterium africanum (strain GM041182). It holds 4 reactions and 2 genes.
The model assigns no subsystems; reactions are grouped by the KEGG pathway of their KEGG reaction, so a group may be only a fragment of its pathway. Arrows are two-way because the pipeline did not curate directions.

- 2 5'-deoxyadenosine + 2 L-methionine zwitterion + a [lipoyl-carrier protein] N6-lipoyl-L-lysine ⇌ 2 S-adenosyl-L-methionine + Protein N6-(octanoyl)lysine + 2 a sulfur acceptor in the intracellular. protein N6-(octanoyl)lysine:sulfur sulfurtransferase (EC 2.8.1.8), encoded by MAF_22290.
- apoprotein + octanoyl-[acyl-carrier protein] ⇌ Protein N6-(octanoyl)lysine + holo-[acyl-carrier protein] in the intracellular. octanoyl-[acp]:protein N6-octanoyltransferase (EC 2.3.1.181), encoded by MAF_22280.
- holo-[acyl-carrier protein] + a [lipoyl-carrier protein] N6-lipoyl-L-lysine ⇌ Lipoyl-[acp] + apoprotein in the intracellular. lipoyl-[acp]:protein N6-lipoyltransferase (EC 2.3.1.181), encoded by MAF_22280.
- 2 5'-deoxyadenosine + 2 L-methionine zwitterion + Lipoyl-[acp] ⇌ 2 S-adenosyl-L-methionine + 2 a sulfur acceptor + octanoyl-[acyl-carrier protein] in the intracellular. octanoyl-[acp]:sulfur sulfurtransferase (EC 2.8.1.8), encoded by MAF_22290.

Genes: MAF_22290, MAF_22280